DNA replication - Capnocytophaga sp. FDAARGOS_737
KEGG pathway capf03030
Organism: Capnocytophaga sp. FDAARGOS_737 (Prokaryotes > Bacteria > Bacteroidota > Capnocytophaga)
The steps and any description are KEGG's general ones. This genome's genes are matched to them by orthology.
Only part of this genome's gene assignments is listed here.
Class: Genetic Information Processing > Replication and repair

[Genes]
  ligA (FOC45_07970): NAD-dependent DNA ligase LigA [K01972; EC 6.5.1.2]
  dnaB (FOC45_02700): replicative DNA helicase [K02314; EC 5.6.2.3]
  FOC45_11115: DNA primase [K02316; EC 2.7.7.101]
  polA (FOC45_11210): DNA polymerase I [K02335; EC 2.7.7.7]
  dnaE (FOC45_02015): DNA polymerase III subunit alpha [K02337; EC 2.7.7.7]
  dnaN (FOC45_08205): DNA polymerase III subunit beta [K02338; EC 2.7.7.7]
  holA (FOC45_09480): DNA polymerase III subunit delta [K02340; EC 2.7.7.7]
  FOC45_09815: DNA polymerase III subunit delta' [K02341; EC 2.7.7.7]
  FOC45_04180: 3'-5' exonuclease [K02342; EC 2.7.7.7]
  FOC45_05440: exonuclease [K02342; EC 2.7.7.7]
  dnaX (FOC45_06615): DNA polymerase III subunit gamma/tau [K02343; EC 2.7.7.7]
  FOC45_04845: ribonuclease H [K03469; EC 3.1.26.4]
  FOC45_10510: ribonuclease HII [K03470; EC 3.1.26.4]
